A KEGG organism pathway
Organism: Staphylococcus aureus subsp. aureus T0131 (MRSA) (Prokaryotes > Bacteria > Bacilli > Staphylococcus)
Projected from a reference pathway through KEGG orthologs, so not all of it need apply to this organism.

Reactions
di-trans,poly-cis-Undecaprenyl diphosphate => di-trans,poly-cis-Undecaprenyl phosphate. di-trans,poly-cis-Undecaprenyl diphosphate + H2O <=> di-trans,poly-cis-Undecaprenyl phosphate + Orthophosphate (R05627, EC 3.6.1.27). Catalysed by undecaprenyl-diphosphatase: SAT0131_00754.
UDP-N-acetyl-D-glucosamine + di-trans,poly-cis-Undecaprenyl phosphate => beta-GlcNAc-P-undecaprenol. UDP-N-acetyl-D-glucosamine + di-trans,poly-cis-Undecaprenyl phosphate <=> UDP + beta-GlcNAc-P-undecaprenol (R12808). Catalysed by lipoteichoic acid polyisoprenyl-phosphate beta-N-acetylglucosaminyltransferase: SAT0131_00774.
beta-GlcNAc-P-undecaprenol + Polyglycerolphosphate lipoteichoic acid => (DAG)1 (Glc)2 (GlcNAc)1 (Gro)2 (*)1 (P)2. n beta-GlcNAc-P-undecaprenol + Polyglycerolphosphate lipoteichoic acid <=> n di-trans,poly-cis-Undecaprenyl phosphate + G13185 (R12811). Catalysed by lipoteichoic acid glycosylation protein: SAT0131_01292.
D-Alanine + (DAG)1 (Glc)2 (GlcNAc)1 (Gro)2 (*)1 (P)2 => (Ala)1 (DAG)1 (Glc)2 (GlcNAc)1 (Gro)2 (*)1 (P)2. ATP + D-Alanine + G13185 <=> AMP + Diphosphate + G13186 (R12812, EC 6.1.1.13). Catalysed by D-alanine--poly(phosphoribitol) ligase subunit 1: SAT0131_00962; membrane protein involved in D-alanine export: SAT0131_00963; D-alanine transfer protein: SAT0131_00965; D-alanine--poly(phosphoribitol) ligase subunit 2: SAT0131_00964.
D-Alanine + (DAG)1 (Gal)2 (Glc)1 (Gro)2 (*)1 (P)2 => (Ala)1 (DAG)1 (Gal)2 (Glc)1 (Gro)2 (*)1 (P)2. ATP + D-Alanine + G13192 <=> AMP + Diphosphate + G13193 (R12904, EC 6.1.1.13). Catalysed by D-alanine--poly(phosphoribitol) ligase subunit 1: SAT0131_00962; membrane protein involved in D-alanine export: SAT0131_00963; D-alanine transfer protein: SAT0131_00965; D-alanine--poly(phosphoribitol) ligase subunit 2: SAT0131_00964.
UDP-N-acetyl-D-glucosamine + di-trans,poly-cis-Undecaprenyl phosphate => N-Acetyl-alpha-D-glucosaminyl-diphospho-ditrans,octacis-undecaprenol. UDP-N-acetyl-D-glucosamine + di-trans,poly-cis-Undecaprenyl phosphate <=> N-Acetyl-alpha-D-glucosaminyl-diphospho-ditrans,octacis-undecaprenol + UMP (R12859, EC 2.7.8.33). Catalysed by UDP-GlcNAc:undecaprenyl-phosphate/decaprenyl-phosphate GlcNAc-1-phosphate transferase: SAT0131_00819.
N-Acetyl-alpha-D-glucosaminyl-diphospho-ditrans,octacis-undecaprenol + UDP-N-acetyl-D-mannosamine => N-Acetyl-beta-D-mannosaminyl-(1->4)-N-acetyl-alpha-D-glucosaminyl-diphospho-ditrans,octacis-undecaprenol. UDP-N-acetyl-D-mannosamine + N-Acetyl-alpha-D-glucosaminyl-diphospho-ditrans,octacis-undecaprenol <=> N-Acetyl-beta-D-mannosaminyl-(1->4)-N-acetyl-alpha-D-glucosaminyl-diphospho-ditrans,octacis-undecaprenol + UDP (R06129, EC 2.4.1.187). Catalysed by N-acetylglucosaminyldiphosphoundecaprenol N-acetyl-beta-D-mannosaminyltransferase: SAT0131_00705.
N-Acetyl-beta-D-mannosaminyl-(1->4)-N-acetyl-alpha-D-glucosaminyl-diphospho-ditrans,octacis-undecaprenol + CDP-glycerol => 4-O-[(2R)-1-Glycerophospho]-N-acetyl-beta-D-mannosaminyl-(1->4)-N-acetyl-alpha-D-glucosaminyl-diphospho-ditrans,octacis-undecaprenol. CDP-glycerol + N-Acetyl-beta-D-mannosaminyl-(1->4)-N-acetyl-alpha-D-glucosaminyl-diphospho-ditrans,octacis-undecaprenol <=> CMP + 4-O-[(2R)-1-Glycerophospho]-N-acetyl-beta-D-mannosaminyl-(1->4)-N-acetyl-alpha-D-glucosaminyl-diphospho-ditrans,octacis-undecaprenol (R12860, EC 2.7.8.44). Catalysed by teichoic acid glycerol-phosphate primase: SAT0131_00708.
PolyGroP-WTA + UDP-D-glucose => alpha-Glycosylated WTA. n UDP-D-glucose + PolyGroP-WTA <=> n UDP + alpha-Glycosylated WTA (R12862, EC 2.4.1.52). Catalysed by poly(glycerol-phosphate) alpha-glucosyltransferase: SAT0131_00625, SAT0131_00626.
D-Alanine + alpha-Glycosylated WTA => (Ala)1 (Glc)1 (GlcNAc)1 (Gro)2 (ManNAc)1 (*)1 (P)2 (PP-Und)1. ATP + D-Alanine + alpha-Glycosylated WTA <=> AMP + Diphosphate + G13180 (R12863, EC 6.1.1.13). Catalysed by D-alanine--poly(phosphoribitol) ligase subunit 1: SAT0131_00962; membrane protein involved in D-alanine export: SAT0131_00963; D-alanine transfer protein: SAT0131_00965; D-alanine--poly(phosphoribitol) ligase subunit 2: SAT0131_00964.
CDP-ribitol + Und-PP-GlcNAc-ManNAc-GroP-RboP => PolyRboP-WTA. n CDP-ribitol + Und-PP-GlcNAc-ManNAc-GroP-RboP <=> n CMP + PolyRboP-WTA (R12865, EC 2.7.8.47). Catalysed by CDP-ribitol ribitolphosphotransferase / teichoic acid ribitol-phosphate polymerase: SAT0131_00245, SAT0131_00250.
D-Alanine + beta-Glycosylated WTA => (Ala)1 (Glc)1 (GlcNAc)1 (Gro)1 (ManNAc)1 (Rib-ol)2 (*)1 (P)3 (PP-Und)1. ATP + D-Alanine + beta-Glycosylated WTA <=> AMP + Diphosphate + G13171 (R12867, EC 6.1.1.13). Catalysed by D-alanine--poly(phosphoribitol) ligase subunit 1: SAT0131_00962; membrane protein involved in D-alanine export: SAT0131_00963; D-alanine transfer protein: SAT0131_00965; D-alanine--poly(phosphoribitol) ligase subunit 2: SAT0131_00964.
CDP-glycerol + 4-O-[(2R)-1-Glycerophospho]-N-acetyl-beta-D-mannosaminyl-(1->4)-N-acetyl-alpha-D-glucosaminyl-diphospho-ditrans,octacis-undecaprenol => (GlcNAc)1 (Gro)2 (ManNAc)1 (P)2 (PP-Und)1. CDP-glycerol + 4-O-[(2R)-1-Glycerophospho]-N-acetyl-beta-D-mannosaminyl-(1->4)-N-acetyl-alpha-D-glucosaminyl-diphospho-ditrans,octacis-undecaprenol <=> CMP + G13172 (R12868, EC 2.7.8.45). Catalysed by teichoic acid glycerol-phosphate transferase: SAT0131_00247.
(GlcNAc)1 (Gro)2 (ManNAc)1 (P)2 (PP-Und)1 + CDP-ribitol => (GlcNAc)1 (Gro)2 (ManNAc)1 (Rib-ol)1 (*)1 (P)3 (PP-Und)1. n CDP-ribitol + G13172 <=> n CMP + G13173 (R12869, EC 2.7.8.14). Catalysed by CDP-ribitol ribitolphosphotransferase / teichoic acid ribitol-phosphate polymerase: SAT0131_00245, SAT0131_00250.
(GlcNAc)1 (Gro)2 (ManNAc)1 (Rib-ol)1 (*)1 (P)3 (PP-Und)1 + UDP-N-acetyl-D-glucosamine => alpha-O-GlcNAcylated WTA. n UDP-N-acetyl-D-glucosamine + G13173 <=> n UDP + alpha-O-GlcNAcylated WTA (R12870, EC 2.4.1.70). Catalysed by poly(ribitol-phosphate) alpha-N-acetylglucosaminyltransferase: SAT0131_01070.
D-Alanine + alpha-O-GlcNAcylated WTA => (Ala)1 (GlcNAc)2 (Gro)2 (ManNAc)1 (Rib-ol)1 (*)1 (P)3 (PP-Und)1. ATP + D-Alanine + alpha-O-GlcNAcylated WTA <=> AMP + Diphosphate + G13175 (R12871, EC 6.1.1.13). Catalysed by D-alanine--poly(phosphoribitol) ligase subunit 1: SAT0131_00962; membrane protein involved in D-alanine export: SAT0131_00963; D-alanine transfer protein: SAT0131_00965; D-alanine--poly(phosphoribitol) ligase subunit 2: SAT0131_00964.
(GlcNAc)1 (Gro)2 (ManNAc)1 (Rib-ol)1 (*)1 (P)3 (PP-Und)1 + UDP-N-acetyl-D-glucosamine => beta-O-GlcNAcylated WTA. n UDP-N-acetyl-D-glucosamine + G13173 <=> n UDP + beta-O-GlcNAcylated WTA (R12872, EC 2.4.1.355). Catalysed by poly(ribitol-phosphate) beta-N-acetylglucosaminyltransferase: SAT0131_00251.
D-Alanine + beta-O-GlcNAcylated WTA => (Ala)1 (GlcNAc)2 (Gro)2 (ManNAc)1 (Rib-ol)1 (*)1 (P)3 (PP-Und)1. ATP + D-Alanine + beta-O-GlcNAcylated WTA <=> AMP + Diphosphate + G13177 (R12873, EC 6.1.1.13). Catalysed by D-alanine--poly(phosphoribitol) ligase subunit 1: SAT0131_00962; membrane protein involved in D-alanine export: SAT0131_00963; D-alanine transfer protein: SAT0131_00965; D-alanine--poly(phosphoribitol) ligase subunit 2: SAT0131_00964.
D-Alanine + (GlcNAc)2 (Gro)2 (ManNAc)1 (Rib-ol)1 (*)1 (P)3 (PP-Und)1 => (Ala)1 (GlcNAc)2 (Gro)2 (ManNAc)1 (Rib-ol)1 (*)1 (P)3 (PP-Und)1. ATP + D-Alanine + G13178 <=> AMP + Diphosphate + G13179 (R12875, EC 6.1.1.13). Catalysed by D-alanine--poly(phosphoribitol) ligase subunit 1: SAT0131_00962; membrane protein involved in D-alanine export: SAT0131_00963; D-alanine transfer protein: SAT0131_00965; D-alanine--poly(phosphoribitol) ligase subunit 2: SAT0131_00964.
UDP-N-acetyl-alpha-D-glucosamine => UDP-2-acetamido-4-dehydro-2,6-dideoxyglucose. UDP-N-acetyl-alpha-D-glucosamine <=> UDP-2-acetamido-4-dehydro-2,6-dideoxyglucose + H2O (R10266, EC 4.2.1.135). Catalysed by UDP-N-acetylglucosamine 4,6-dehydratase: SAT0131_00142.
UDP-D-glucose + 1,2-Diacyl-sn-glycerol => beta-Glc-DAG. UDP-D-glucose + 1,2-Diacyl-sn-glycerol <=> UDP + beta-Glc-DAG (R12898, EC 2.4.1.315). Catalysed by processive 1,2-diacylglycerol beta-glucosyltransferase: SAT0131_01052.
UDP-D-glucose + beta-Glc-DAG => Glc2-DAG. UDP-D-glucose + beta-Glc-DAG <=> UDP + Glc2-DAG (R12899, EC 2.4.1.315). Catalysed by processive 1,2-diacylglycerol beta-glucosyltransferase: SAT0131_01052.
Phosphatidylglycerol + Glc2-DAG => GroP-Glc2DAG. Phosphatidylglycerol + Glc2-DAG <=> 1,2-Diacyl-sn-glycerol + GroP-Glc2DAG (R12900, EC 2.7.8.20). Catalysed by lipoteichoic acid synthase: SAT0131_00788.
Phosphatidylglycerol + GroP-Glc2DAG => Polyglycerolphosphate lipoteichoic acid. n Phosphatidylglycerol + GroP-Glc2DAG <=> n 1,2-Diacyl-sn-glycerol + Polyglycerolphosphate lipoteichoic acid (R12901). Catalysed by lipoteichoic acid synthase: SAT0131_00788.
Phosphatidylglycerol + GroP-Gal-Glc-DAG => Polyglycerolphosphate lipoteichoic acid. n Phosphatidylglycerol + GroP-Gal-Glc-DAG <=> n 1,2-Diacyl-sn-glycerol + Polyglycerolphosphate lipoteichoic acid (R12813). Catalysed by lipoteichoic acid synthase: SAT0131_00788.

Other genes on the map
SAT0131_01090: hypothetical protein [K01005; EC 2.7.8.-]
SAT0131_01434: Regulatory protein msrR [K01005; EC 2.7.8.-]
SAT0131_02490: Transcriptional regulator, putative [K01005; EC 2.7.8.-]

Name of this pathway: Teichoic acid biosynthesis - Staphylococcus aureus subsp. aureus T0131 (MRSA)
KEGG pathway sut00552
Class: Metabolism > Glycan biosynthesis and metabolism
